Pentose phosphate pathway in Lactiplantibacillus plantarum
Subsystem of Lactobacillus plantarum strain Nizo2260 (Tjmoutinho/Lactobacillus), a genome-scale metabolic model of Lactiplantibacillus plantarum. It holds 15 reactions and 21 genes.
The model file names no subsystems; reactions are grouped by the subsystem or pathway that their identifiers have in BiGG, VMH, KEGG or MetaCyc, so a group may be only a fragment of its pathway.

1. beta-D-Glucose:NAD+ 1-oxoreductase (rxn01108_c), EC 1.1.1.118, 1.1.1.47
   NAD + beta-D-Glucose ⇌ NADH + H+ + Gluconolactone  (cytosol)
   Genes: 1590_._235_._peg_._1467 or 1590_._235_._peg_._1467

2. beta-D-Glucose:NADP+ 1-oxoreductase (rxn01109_c), EC 1.1.1.119, 1.1.1.47
   NADP + beta-D-Glucose ⇌ NADPH + H+ + Gluconolactone  (cytosol)
   Genes: 1590_._235_._peg_._1467 or 1590_._235_._peg_._1467

3. ATP:D-ribose 5-phosphotransferase (rxn00772_c), EC 2.7.1.15
   ATP + D-Ribose ⇌ ADP + H+ + ribose-5-phosphate  (cytosol)
   Genes: 1590_._235_._peg_._1658 or 1590_._235_._peg_._942

4. ATP:D-ribose-5-phosphate diphosphotransferase (rxn00770_c), EC 2.7.6.1
   ATP + ribose-5-phosphate ⇌ AMP + H+ + PRPP  (cytosol)
   Genes: 1590_._235_._peg_._2058 or 1590_._235_._peg_._2966

5. Sedoheptulose-7-phosphate:D-glyceraldehyde-3-phosphate glycolaldehyde transferase (rxn01200_c), EC 2.2.1.1
   Glyceraldehyde3-phosphate + Sedoheptulose7-phosphate ⇌ ribose-5-phosphate + D-Xylulose5-phosphate  (cytosol)
   Genes: 1590_._235_._peg_._2562 or 1590_._235_._peg_._3113

6. D-Ribose 1,5-phosphomutase (rxn00778_c), EC 5.4.2.2, 5.4.2.7
   Ribose 1-phosphate ⇌ ribose-5-phosphate  (cytosol)
   Genes: 1590_._235_._peg_._1575 or 1590_._235_._peg_._1711 or 1590_._235_._peg_._1761

7. D-Ribulose-5-phosphate 3-epimerase (rxn01116_c), EC 5.1.3.1
   D-Ribulose5-phosphate ⇌ D-Xylulose5-phosphate  (cytosol)
   Genes: 1590_._235_._peg_._172

8. D-Xylulose 5-phosphate D-glyceraldehyde-3-phosphate-lyase (adding phosphate; acetyl-phosphate-forming) (rxn01187_c), EC 4.1.2.22, 4.1.2.9
   Phosphate + D-Xylulose5-phosphate → H2O + Glyceraldehyde3-phosphate + Acetylphosphate  (cytosol)
   Genes: 1590_._235_._peg_._2379 or 1590_._235_._peg_._2550

9. sedoheptulose-7-phosphate:D-glyceraldehyde-3-phosphate glyceronetransferase (rxn01333_c), EC 2.2.1.2
   Glyceraldehyde3-phosphate + Sedoheptulose7-phosphate ⇌ D-fructose-6-phosphate + D-Erythrose4-phosphate  (cytosol)
   Genes: 1590_._235_._peg_._2334 or 1590_._235_._peg_._2561

10. ATP:2-dehydro-3-deoxy-D-gluconate 6-phosphotransferase (rxn01123_c), EC 2.7.1.178, 2.7.1.45
   ATP + 2-keto-3-deoxygluconate ⇌ ADP + H+ + 2-Keto-3-deoxy-6-phosphogluconate  (cytosol)
   Genes: 1590_._235_._peg_._1802

11. Deoxyribokinase (rxn01987_c), EC 2.7.1.15
   ADP + H+ + deoxyribose-5-phosphate ⇌ ATP + Thyminose  (cytosol)
   Genes: 1590_._235_._peg_._1658 or 1590_._235_._peg_._942

12. ATP:D-Gluconate 6-phosphotransferase (rxn01275_c), EC 2.7.1.12
   ATP + GLCN ⇌ ADP + H+ + 6-Phospho-D-gluconate  (cytosol)
   Genes: 1590_._235_._peg_._606 or 1590_._235_._peg_._606

13. 6-Phospho-D-gluconate:NADP+ 2-oxidoreductase (decarboxylating) (rxn01115_c), EC 1.1.1.351, 1.1.1.44
   NADP + 6-Phospho-D-gluconate → NADPH + CO2 + D-Ribulose5-phosphate  (cytosol)
   Genes: 1590_._235_._peg_._244 or 1590_._235_._peg_._607

14. beta-D-Glucose-6-phosphate:NADP+ 1-oxoreductase (rxn01975_c), EC 1.1.1.49
   NADP + beta-D-Glucose 6-phosphate ⇌ NADPH + H+ + 6-phospho-D-glucono-1-5-lactone  (cytosol)
   Genes: 1590_._235_._peg_._2398

15. 6-Phospho-D-glucono-1,5-lactone lactonohydrolase (rxn01476_c), EC 3.1.1.31
   H2O + 6-phospho-D-glucono-1-5-lactone → H+ + 6-Phospho-D-gluconate  (cytosol)
   Genes: 1590_._235_._peg_._2010